A KEGG organism pathway
Organism: Mycolicibacterium duvalii (Prokaryotes > Bacteria > Actinomycetota > Mycolicibacterium)
The steps and any description are KEGG's general ones. This genome's genes are matched to them by orthology.
Only part of this genome's gene assignments is listed here. (part 3 of 3)

Further reactions:
sn-Glycerol 3-phosphate <=> Glycerone phosphate. sn-Glycerol 3-phosphate + NAD+ <=> Glycerone phosphate + NADH + H+ (R00842, EC 1.1.1.94). Catalysed by glycerol-3-phosphate dehydrogenase (NAD(P)+): gpsA (MDUV_23850), gpsA2 (MDUV_36190).
sn-Glycerol 3-phosphate <=> Glycerone phosphate. sn-Glycerol 3-phosphate + NADP+ <=> Glycerone phosphate + NADPH + H+ (R00844, EC 1.1.1.94). Catalysed by glycerol-3-phosphate dehydrogenase (NAD(P)+): gpsA, gpsA2.
sn-Glycerol 3-phosphate <=> Glycerone phosphate. sn-Glycerol 3-phosphate + FAD <=> Glycerone phosphate + FADH2 (R00848, EC 1.1.5.3). Catalysed by glycerol-3-phosphate dehydrogenase: glpD1 (MDUV_08090), glpD2 (MDUV_29670).
D-Ribulose 5-phosphate <=> D-Xylulose 5-phosphate (R01529, EC 5.1.3.1). Catalysed by ribulose-phosphate 3-epimerase: rpe (MDUV_16760).
2-Polyprenyl-6-methoxy-1,4-benzoquinone <=> 2-Polyprenyl-3-methyl-6-methoxy-1,4-benzoquinone. 2-Polyprenyl-6-methoxy-1,4-benzoquinone + S-Adenosyl-L-methionine <=> 2-Polyprenyl-3-methyl-6-methoxy-1,4-benzoquinone + S-Adenosyl-L-homocysteine (R08774). Catalysed by demethylmenaquinone methyltransferase / 2-methoxy-6-polyprenyl-1,4-benzoquinol methylase: menG.
D-Fructose 6-phosphate <=> D-Fructose 1,6-bisphosphate. ATP + D-Fructose 6-phosphate <=> ADP + D-Fructose 1,6-bisphosphate (R00756, EC 2.7.1.11). Catalysed by ATP-dependent phosphofructokinase / diphosphate-dependent phosphofructokinase: pfkA (MDUV_24090).
D-Fructose 1,6-bisphosphate <=> Glycerone phosphate + D-Glyceraldehyde 3-phosphate (R01068, EC 4.1.2.13). Catalysed by fructose-bisphosphate aldolase, class II: fbaA (MDUV_38840).
D-Glyceraldehyde 3-phosphate <=> Glycerone phosphate (R01015, EC 5.3.1.1). Catalysed by triosephosphate isomerase (TIM): tpiA (MDUV_16590).
D-Glyceraldehyde 3-phosphate <=> 3-Phospho-D-glyceroyl phosphate. D-Glyceraldehyde 3-phosphate + Orthophosphate + NAD+ <=> 3-Phospho-D-glyceroyl phosphate + NADH + H+ (R01061, EC 1.2.1.12). Catalysed by glyceraldehyde 3-phosphate dehydrogenase (phosphorylating): gapA (MDUV_16610).
D-Glyceraldehyde 3-phosphate + D-Fructose 6-phosphate <=> D-Erythrose 4-phosphate + D-Xylulose 5-phosphate. D-Fructose 6-phosphate + D-Glyceraldehyde 3-phosphate <=> D-Erythrose 4-phosphate + D-Xylulose 5-phosphate (R01067, EC 2.2.1.1). Catalysed by transketolase: tkt (MDUV_16440).
D-Glyceraldehyde 3-phosphate + Sedoheptulose 7-phosphate <=> D-Xylulose 5-phosphate + D-Ribose 5-phosphate. Sedoheptulose 7-phosphate + D-Glyceraldehyde 3-phosphate <=> D-Ribose 5-phosphate + D-Xylulose 5-phosphate (R01641, EC 2.2.1.1). Catalysed by transketolase: tkt.
D-Ribose 5-phosphate <=> 5-Phospho-alpha-D-ribose 1-diphosphate. ATP + D-Ribose 5-phosphate <=> AMP + 5-Phospho-alpha-D-ribose 1-diphosphate (R01049, EC 2.7.6.1). Catalysed by ribose-phosphate pyrophosphokinase: prs (MDUV_53590).
D-Ribose 5-phosphate <=> D-Ribulose 5-phosphate (R01056, EC 5.3.1.6). Catalysed by ribose 5-phosphate isomerase B: rpiB (MDUV_06150).
D-Glyceraldehyde 3-phosphate + Sedoheptulose 7-phosphate <=> D-Erythrose 4-phosphate + D-Fructose 6-phosphate. Sedoheptulose 7-phosphate + D-Glyceraldehyde 3-phosphate <=> D-Erythrose 4-phosphate + D-Fructose 6-phosphate (R08575, EC 2.2.1.2). Catalysed by transaldolase: tal (MDUV_16450).
D-Fructose 6-phosphate <=> D-Fructose 1,6-bisphosphate. D-Fructose 1,6-bisphosphate + H2O <=> D-Fructose 6-phosphate + Orthophosphate (R00762, EC 3.1.3.11). Catalysed by fructose-1,6-bisphosphatase II: glpX (MDUV_00560).
D-Fructose 6-phosphate <=> D-Fructose 1,6-bisphosphate. Diphosphate + D-Fructose 6-phosphate <=> Orthophosphate + D-Fructose 1,6-bisphosphate (R00764, EC 2.7.1.90). Catalysed by ATP-dependent phosphofructokinase / diphosphate-dependent phosphofructokinase: pfkA.
2-Oxoadipate <=> Glutaryl-CoA. 2-Oxoadipate + CoA + NAD+ <=> Glutaryl-CoA + CO2 + NADH + H+ (R01933, EC 1.2.1.-). Catalysed by dihydrolipoyl dehydrogenase: lpdA.
Glutaryl-CoA <=> Crotonoyl-CoA. Glutaryl-CoA + Electron-transferring flavoprotein <=> Crotonoyl-CoA + Reduced electron-transferring flavoprotein + CO2 (R02488, EC 1.3.8.6). Catalysed by glutaryl-CoA dehydrogenase: MDUV_00360.
Indole <=> L-Tryptophan. L-Serine + Indole <=> L-Tryptophan + H2O (R00674, EC 4.2.1.20). Catalysed by tryptophan synthase alpha chain: trpA; tryptophan synthase beta chain: trpB.
L-Arginine <=> L-Citrulline. L-Arginine + H2O <=> L-Citrulline + Ammonia (R00552, EC 3.5.3.6). Catalysed by arginine deiminase: arcA (MDUV_53350).
Propanoyl-CoA <=> (S)-Methylmalonyl-CoA. ATP + Propanoyl-CoA + HCO3- <=> ADP + Orthophosphate + (S)-Methylmalonyl-CoA (R01859, EC 6.4.1.3). Catalysed by acetyl-CoA/propionyl-CoA/long-chain acyl-CoA carboxylase, biotin carboxylase, biotin carboxyl carrier protein: MDUV_28810; acetyl-CoA/propionyl-CoA carboxylase carboxyl transferase subunit: MDUV_08120; propionyl-CoA/long-chain acyl-CoA carboxylase carboxyl transferase subunit: MDUV_28690; acyl-CoA carboxylase epsilon subunit: MDUV_28700.
Isocitrate <=> Oxalosuccinate. Isocitrate + NADP+ <=> Oxalosuccinate + NADPH + H+ (R01899, EC 1.1.1.42). Catalysed by isocitrate dehydrogenase: MDUV_13750.
Oxalosuccinate <=> 2-Oxoglutarate. Oxalosuccinate <=> 2-Oxoglutarate + CO2 (R00268, EC 1.1.1.42). Catalysed by isocitrate dehydrogenase: MDUV_13750.
(S)-Malate <=> Oxaloacetate. (S)-Malate + Quinone <=> Oxaloacetate + Hydroquinone (R00361, EC 1.1.5.4). Catalysed by malate dehydrogenase (quinone): mqo (MDUV_22310).
(S)-Malate <=> Fumarate. (S)-Malate <=> Fumarate + H2O (R01082, EC 4.2.1.2). Catalysed by fumarate hydratase, class II: fumC (MDUV_00550).
D-Glucose 1-phosphate <=> alpha-D-Glucose 6-phosphate (R00959, EC 5.4.2.2). Catalysed by phosphoglucomutase: pgm (MDUV_25480).
alpha-D-Glucose 6-phosphate <=> beta-D-Glucose 6-phosphate (R02739, EC 5.3.1.9). Catalysed by glucose-6-phosphate isomerase: pgi (MDUV_52750).
beta-D-Glucose 6-phosphate <=> D-Glucono-1,5-lactone 6-phosphate. beta-D-Glucose 6-phosphate + NADP+ <=> D-Glucono-1,5-lactone 6-phosphate + NADPH + H+ (R02736, EC 1.1.1.363, 1.1.1.49). Catalysed by glucose-6-phosphate 1-dehydrogenase: zwf (MDUV_16460).
D-Glucono-1,5-lactone 6-phosphate <=> 6-Phospho-D-gluconate. D-Glucono-1,5-lactone 6-phosphate + H2O <=> 6-Phospho-D-gluconate (R02035, EC 3.1.1.31). Catalysed by 6-phosphogluconolactonase: pgl (MDUV_16480).
6-Phospho-D-gluconate <=> D-Ribulose 5-phosphate. 6-Phospho-D-gluconate + NADP+ <=> D-Ribulose 5-phosphate + CO2 + NADPH + H+ (R01528, EC 1.1.1.44). Catalysed by 6-phosphogluconate dehydrogenase: MDUV_42650.
6-Phospho-D-gluconate <=> D-Ribulose 5-phosphate. 6-Phospho-D-gluconate + NAD+ <=> D-Ribulose 5-phosphate + CO2 + NADH + H+ (R10221, EC 1.1.1.343). Catalysed by 6-phosphogluconate dehydrogenase: MDUV_42650.
beta-D-Glucose 6-phosphate <=> D-Glucono-1,5-lactone 6-phosphate. beta-D-Glucose 6-phosphate + NAD+ <=> D-Glucono-1,5-lactone 6-phosphate + NADH + H+ (R10907, EC 1.1.1.363). Catalysed by glucose-6-phosphate 1-dehydrogenase: zwf.
alpha-D-Glucose 6-phosphate <=> beta-D-Fructose 6-phosphate (R02740, EC 5.3.1.9). Catalysed by glucose-6-phosphate isomerase: pgi.
alpha-D-Glucose 6-phosphate <=> D-Fructose 6-phosphate (R13199, EC 5.3.1.9). Catalysed by glucose-6-phosphate isomerase: pgi.
D-Glucose 1-phosphate <=> D-Glucose 6-phosphate (R08639, EC 5.4.2.2). Catalysed by phosphoglucomutase: pgm.
D-Glucono-1,5-lactone <=> D-Gluconic acid. D-Glucono-1,5-lactone + H2O <=> D-Gluconic acid (R01519, EC 3.1.1.17). Catalysed by gluconolactonase: MDUV_29160.
D-Gluconic acid <=> 6-Phospho-D-gluconate. ATP + D-Gluconic acid <=> ADP + 6-Phospho-D-gluconate (R01737, EC 2.7.1.12). Catalysed by gluconokinase: aroK (MDUV_43600).
D-Glucose 6-phosphate <=> D-Fructose 6-phosphate (R00771, EC 5.3.1.9). Catalysed by glucose-6-phosphate isomerase: pgi.
D-Glucose 6-phosphate <=> 1D-myo-Inositol 3-phosphate (R07324, EC 5.5.1.4). Catalysed by myo-inositol-1-phosphate synthase: ino1 (MDUV_43060).
Starch <=> D-Glucose 1-phosphate. Starch + Orthophosphate <=> Amylose + D-Glucose 1-phosphate (R02111, EC 2.4.1.1). Catalysed by 4-alpha-glucanotransferase: malQ (MDUV_13430).
Starch <=> Maltose + Dextrin. Starch <=> Dextrin + Maltose (R02112, EC 3.2.1.133). Catalysed by cyclomaltodextrinase / maltogenic alpha-amylase / neopullulanase: MDUV_12490.
Maltodextrin <=> Maltose. Maltodextrin + H2O <=> Maltose (R11262, EC 3.2.1.133). Catalysed by cyclomaltodextrinase / maltogenic alpha-amylase / neopullulanase: MDUV_12490.
alpha,alpha-Trehalose <=> D-Glucose. alpha,alpha-Trehalose + H2O <=> 2 D-Glucose (R00010, EC 3.2.1.28). Catalysed by alpha,alpha-trehalase: MDUV_06970.
L-Homoserine <=> O-Succinyl-L-homoserine. Succinyl-CoA + L-Homoserine <=> CoA + O-Succinyl-L-homoserine (R01777, EC 2.3.1.46). Catalysed by homoserine O-acetyltransferase/O-succinyltransferase: metX (MDUV_32120).
Succinate <=> Succinyl-CoA. ATP + Succinate + CoA <=> ADP + Orthophosphate + Succinyl-CoA (R00405, EC 6.2.1.5). Catalysed by succinyl-CoA synthetase alpha subunit: sucD (MDUV_52850); succinyl-CoA synthetase beta subunit: sucC (MDUV_52840).
Succinate <=> Fumarate. Quinone + Succinate <=> Hydroquinone + Fumarate (R02164, EC 1.3.5.1). Catalysed by succinate dehydrogenase flavoprotein subunit: sdhA_1 (MDUV_31890), sdhA_2 (MDUV_40450); succinate dehydrogenase cytochrome b subunit: sdhC (MDUV_31870).
L-Threonine <=> Glycine. L-Threonine <=> Glycine + Acetaldehyde (R00751, EC 4.1.2.48). Catalysed by threonine aldolase: ltaE (MDUV_35020).
beta-Citronellol <=> (R)-(+)-Citronellal. beta-Citronellol + NAD+ <=> (R)-(+)-Citronellal + NADH + H+ (R10125, EC 1.1.1.-). Catalysed by citronellol/citronellal dehydrogenase: MDUV_04190.
Fe-coproporphyrin III <=> Coproporphyrin III. Fe-coproporphyrin III + 2 H+ <=> Coproporphyrin III + Fe2+ (R11329, EC 4.99.1.9). Catalysed by protoporphyrin/coproporphyrin ferrochelatase: hemH.
Aminofructose 6-phosphate <=> Iminoerythrose 4-phosphate. Aminofructose 6-phosphate + D-Ribose 5-phosphate <=> Iminoerythrose 4-phosphate + Sedoheptulose 7-phosphate (R06590, EC 2.2.1.1). Catalysed by transketolase: tkt.
AMP <=> ADP. ATP + AMP <=> 2 ADP (R00127, EC 2.7.4.3). Catalysed by adenylate kinase: adk (MDUV_33810).
IMP <=> 1-(5'-Phosphoribosyl)-5-formamido-4-imidazolecarboxamide. IMP + H2O <=> 1-(5'-Phosphoribosyl)-5-formamido-4-imidazolecarboxamide (R01127, EC 3.5.4.10). Catalysed by phosphoribosylaminoimidazolecarboxamide formyltransferase / IMP cyclohydrolase: purH (MDUV_52910).
Xanthosine 5'-phosphate <=> Xanthine. Xanthosine 5'-phosphate + Diphosphate <=> Xanthine + 5-Phospho-alpha-D-ribose 1-diphosphate (R02142, EC 2.4.2.8). Catalysed by hypoxanthine phosphoribosyltransferase: hpt (MDUV_48470).
Xanthosine 5'-phosphate <=> Xanthosine. Xanthosine 5'-phosphate + H2O <=> Xanthosine + Orthophosphate (R02719, EC 3.1.3.5). Catalysed by 5'-nucleotidase: MDUV_23050.
Xanthosine <=> Xanthine. Xanthosine + H2O <=> Xanthine + D-Ribose (R02143, EC 3.2.2.1). Catalysed by purine nucleosidase: MDUV_32470.
Xanthosine <=> Xanthine. Xanthosine + Orthophosphate <=> Xanthine + alpha-D-Ribose 1-phosphate (R02297, EC 2.4.2.1). Catalysed by purine-nucleoside phosphorylase: punA (MDUV_29740).
L-Asparagine <=> L-Aspartate. L-Asparagine + H2O <=> L-Aspartate + Ammonia (R00485, EC 3.5.1.1). Catalysed by L-asparaginase: ansA (MDUV_15830).
Sulfate <=> Adenylyl sulfate. ATP + Sulfate <=> Diphosphate + Adenylyl sulfate (R00529, EC 2.7.7.4). Catalysed by bifunctional enzyme CysN/CysC: cysNC (MDUV_02990); sulfate adenylyltransferase subunit 2: cysD (MDUV_02980).
L-Asparagine <=> L-Aspartate. ATP + L-Aspartate + L-Glutamine + H2O <=> AMP + Diphosphate + L-Asparagine + L-Glutamate (R00578, EC 6.3.5.4). Catalysed by asparagine synthase (glutamine-hydrolysing): asnB_1 (MDUV_08660), asnB_2 (MDUV_22410).
(S)-Lactate <=> Pyruvate. (S)-Lactate + NAD+ <=> Pyruvate + NADH + H+ (R00703, EC 1.1.1.27). Catalysed by L-lactate dehydrogenase: ldh (MDUV_39460).
Ethanol <=> Acetaldehyde. Ethanol + NADP+ <=> Acetaldehyde + NADPH + H+ (R00746, EC 1.1.1.2). Catalysed by alcohol dehydrogenase (NADP+): adhC2 (MDUV_24430).
5-Phosphoribosylamine <=> 5-Phospho-alpha-D-ribose 1-diphosphate. 5-Phosphoribosylamine + Diphosphate + L-Glutamate <=> L-Glutamine + 5-Phospho-alpha-D-ribose 1-diphosphate + H2O (R01072, EC 2.4.2.14). Catalysed by amidophosphoribosyltransferase: purF (MDUV_50800).
L-Leucine <=> 4-Methyl-2-oxopentanoate. L-Leucine + 2-Oxoglutarate <=> 4-Methyl-2-oxopentanoate + L-Glutamate (R01090, EC 2.6.1.42). Catalysed by branched-chain amino acid aminotransferase: ilvE.
Butanoyl-CoA <=> Crotonoyl-CoA. Butanoyl-CoA + FAD <=> FADH2 + Crotonoyl-CoA (R01175, EC 1.3.8.7). Catalysed by acyl-CoA dehydrogenase: MDUV_04600, MDUV_04640, MDUV_04690, MDUV_06720, MDUV_07610, MDUV_17720, acd_2 (MDUV_19510), MDUV_20440, MDUV_26110, MDUV_26240, MDUV_26800, MDUV_30850, MDUV_31540, MDUV_39410, MDUV_41670, MDUV_45130, MDUV_53000.
Apo-[acyl-carrier protein] <=> Acyl-carrier protein. CoA + Apo-[acyl-carrier protein] <=> Adenosine 3',5'-bisphosphate + Acyl-carrier protein (R01625, EC 2.7.8.7). Catalysed by holo-[acyl-carrier protein] synthase: acpS (MDUV_05540).
(S)-3-Hydroxybutanoyl-CoA <=> Acetoacetyl-CoA. (S)-3-Hydroxybutanoyl-CoA + NAD+ <=> Acetoacetyl-CoA + NADH + H+ (R01975, EC 1.1.1.35). Catalysed by 3-hydroxyacyl-CoA dehydrogenase / enoyl-CoA hydratase / 3-hydroxybutyryl-CoA epimerase: MDUV_51180.
N-Acetylornithine <=> N-Acetyl-L-glutamate 5-semialdehyde. N-Acetylornithine + 2-Oxoglutarate <=> N-Acetyl-L-glutamate 5-semialdehyde + L-Glutamate (R02283, EC 2.6.1.11). Catalysed by acetylornithine/N-succinyldiaminopimelate aminotransferase: argD (MDUV_14610).
Long-chain alcohol <=> Wax ester. Long-chain acyl-CoA + Long-chain alcohol <=> CoA + Wax ester (R13459, EC 2.3.1.75). Catalysed by wax synthase / diacylglycerol O-acyltransferase: MDUV_20060.
(R,R)-Butane-2,3-diol <=> (R)-Acetoin. (R,R)-Butane-2,3-diol + NAD+ <=> (R)-Acetoin + NADH + H+ (R02946, EC 1.1.1.4). Catalysed by meso-butanediol dehydrogenase / (S,S)-butanediol dehydrogenase / diacetyl reductase: MDUV_18630.
(S)-3-Hydroxybutanoyl-CoA <=> Crotonoyl-CoA. (S)-3-Hydroxybutanoyl-CoA <=> Crotonoyl-CoA + H2O (R03026, EC 4.2.1.17). Catalysed by enoyl-CoA hydratase: MDUV_00270, MDUV_05780, echA12 (MDUV_16130), echA14 (MDUV_19000), echA17 (MDUV_24330), MDUV_54440; 3-hydroxyacyl-CoA dehydrogenase / enoyl-CoA hydratase / 3-hydroxybutyryl-CoA epimerase: MDUV_51180.
(S)-2-Methylbutanoyl-CoA <=> 2-Methylbut-2-enoyl-CoA. (S)-2-Methylbutanoyl-CoA + Acceptor <=> 2-Methylbut-2-enoyl-CoA + Reduced acceptor (R03172, EC 1.3.8.5, 1.3.8.7). Catalysed by acyl-CoA dehydrogenase: MDUV_04600, MDUV_04640, MDUV_04690, MDUV_06720, MDUV_07610, MDUV_17720, acd_2, MDUV_20440, MDUV_26110, MDUV_26240, MDUV_26800, MDUV_30850, MDUV_31540, MDUV_39410, MDUV_41670, MDUV_45130, MDUV_53000; short-chain 2-methylacyl-CoA dehydrogenase: MDUV_05720.
Links (S)-2-Methylbutanoyl-CoA and CoA. (S)-2-Methylbutanoyl-CoA + Enzyme N6-(dihydrolipoyl)lysine <=> CoA + [Dihydrolipoyllysine-residue (2-methylpropanoyl)transferase] S-(2-methylbutanoyl)dihydrolipoyllysine (R03174, EC 2.3.1.168). Catalysed by 2-oxoisovalerate dehydrogenase E2 component (dihydrolipoyl transacylase): MDUV_05770.
(S,S)-Butane-2,3-diol <=> (S)-Acetoin. (S,S)-Butane-2,3-diol + NAD+ <=> (S)-Acetoin + NADH + H+ (R03707, EC 1.1.1.76). Catalysed by meso-butanediol dehydrogenase / (S,S)-butanediol dehydrogenase / diacetyl reductase: MDUV_18630.
5-Phosphoribosylamine <=> 5'-Phosphoribosylglycinamide. ATP + 5-Phosphoribosylamine + Glycine <=> ADP + Orthophosphate + 5'-Phosphoribosylglycinamide (R04144, EC 6.3.4.13). Catalysed by phosphoribosylamine---glycine ligase: purD (MDUV_50520).
5'-Phosphoribosylglycinamide <=> 5'-Phosphoribosyl-N-formylglycinamide. 10-Formyltetrahydrofolate + 5'-Phosphoribosylglycinamide <=> Tetrahydrofolate + 5'-Phosphoribosyl-N-formylglycinamide (R04325, EC 2.1.2.2). Catalysed by phosphoribosylglycinamide formyltransferase 1: purN (MDUV_52900).
5'-Phosphoribosyl-N-formylglycinamide <=> 2-(Formamido)-N1-(5'-phosphoribosyl)acetamidine. ATP + 5'-Phosphoribosyl-N-formylglycinamide + L-Glutamine + H2O <=> ADP + Orthophosphate + 2-(Formamido)-N1-(5'-phosphoribosyl)acetamidine + L-Glutamate (R04463, EC 6.3.5.3). Catalysed by phosphoribosylformylglycinamidine synthase subunit PurS: purS (MDUV_50690); phosphoribosylformylglycinamidine synthase subunit PurQ / glutaminase: purQ; phosphoribosylformylglycinamidine synthase subunit PurL: purL (MDUV_50760).
2-(Formamido)-N1-(5'-phosphoribosyl)acetamidine <=> Aminoimidazole ribotide. ATP + 2-(Formamido)-N1-(5'-phosphoribosyl)acetamidine <=> ADP + Orthophosphate + Aminoimidazole ribotide (R04208, EC 6.3.3.1). Catalysed by phosphoribosylformylglycinamidine cyclo-ligase: purM (MDUV_50820).
Aminoimidazole ribotide <=> 5-Carboxyamino-1-(5-phospho-D-ribosyl)imidazole. ATP + Aminoimidazole ribotide + HCO3- <=> ADP + Orthophosphate + 5-Carboxyamino-1-(5-phospho-D-ribosyl)imidazole (R07404, EC 6.3.4.18). Catalysed by 5-(carboxyamino)imidazole ribonucleotide synthase: purK (MDUV_28240).
5-Carboxyamino-1-(5-phospho-D-ribosyl)imidazole <=> 1-(5-Phospho-D-ribosyl)-5-amino-4-imidazolecarboxylate (R07405, EC 5.4.99.18). Catalysed by 5-(carboxyamino)imidazole ribonucleotide mutase: purE (MDUV_28230).
1-(5-Phospho-D-ribosyl)-5-amino-4-imidazolecarboxylate <=> 1-(5'-Phosphoribosyl)-5-amino-4-(N-succinocarboxamide)-imidazole. ATP + 1-(5-Phospho-D-ribosyl)-5-amino-4-imidazolecarboxylate + L-Aspartate <=> ADP + Orthophosphate + 1-(5'-Phosphoribosyl)-5-amino-4-(N-succinocarboxamide)-imidazole (R04591, EC 6.3.2.6). Catalysed by phosphoribosylaminoimidazole-succinocarboxamide synthase: purC (MDUV_50620).
1-(5'-Phosphoribosyl)-5-amino-4-(N-succinocarboxamide)-imidazole <=> 1-(5'-Phosphoribosyl)-5-amino-4-imidazolecarboxamide. 1-(5'-Phosphoribosyl)-5-amino-4-(N-succinocarboxamide)-imidazole <=> Fumarate + 1-(5'-Phosphoribosyl)-5-amino-4-imidazolecarboxamide (R04559, EC 4.3.2.2). Catalysed by adenylosuccinate lyase: purB (MDUV_50580).
1-(5'-Phosphoribosyl)-5-amino-4-imidazolecarboxamide <=> 1-(5'-Phosphoribosyl)-5-formamido-4-imidazolecarboxamide. 10-Formyltetrahydrofolate + 1-(5'-Phosphoribosyl)-5-amino-4-imidazolecarboxamide <=> Tetrahydrofolate + 1-(5'-Phosphoribosyl)-5-formamido-4-imidazolecarboxamide (R04560, EC 2.1.2.3). Catalysed by phosphoribosylaminoimidazolecarboxamide formyltransferase / IMP cyclohydrolase: purH.
5'-Phosphoribosylglycinamide <=> 5'-Phosphoribosyl-N-formylglycinamide. Formate + ATP + 5'-Phosphoribosylglycinamide <=> ADP + Orthophosphate + 5'-Phosphoribosyl-N-formylglycinamide (R06974, EC 6.3.1.21). Catalysed by phosphoribosylglycinamide formyltransferase 2: purT (MDUV_38710).
(2S,3S)-3-Hydroxy-2-methylbutanoyl-CoA <=> 2-Methylacetoacetyl-CoA. (2S,3S)-3-Hydroxy-2-methylbutanoyl-CoA + NAD+ <=> 2-Methylacetoacetyl-CoA + NADH + H+ (R04203, EC 1.1.1.35). Catalysed by 3-hydroxyacyl-CoA dehydrogenase / enoyl-CoA hydratase / 3-hydroxybutyryl-CoA epimerase: MDUV_51180.
(2S,3S)-3-Hydroxy-2-methylbutanoyl-CoA <=> 2-Methylbut-2-enoyl-CoA. (2S,3S)-3-Hydroxy-2-methylbutanoyl-CoA <=> 2-Methylbut-2-enoyl-CoA + H2O (R04204, EC 4.2.1.17). Catalysed by enoyl-CoA hydratase: MDUV_00270, MDUV_05780, echA12, echA14, echA17, MDUV_54440; 3-hydroxyacyl-CoA dehydrogenase / enoyl-CoA hydratase / 3-hydroxybutyryl-CoA epimerase: MDUV_51180.
2-Octaprenyl-6-methoxy-1,4-benzoquinone <=> 2-Octaprenyl-3-methyl-6-methoxy-1,4-benzoquinone. 2-Octaprenyl-6-methoxy-1,4-benzoquinone + S-Adenosyl-L-methionine <=> 2-Octaprenyl-3-methyl-6-methoxy-1,4-benzoquinone + S-Adenosyl-L-homocysteine (R04990). Catalysed by demethylmenaquinone methyltransferase / 2-methoxy-6-polyprenyl-1,4-benzoquinol methylase: menG.
dTDP-6-deoxy-beta-L-talose <=> dTDP-L-rhamnose (R10279, EC 5.1.3.25). Catalysed by dTDP-L-rhamnose 4-epimerase: galE3 (MDUV_36880).
meso-2,3-Butanediol <=> (R)-Acetoin. meso-2,3-Butanediol + NAD+ <=> (R)-Acetoin + NADH + H+ (R10505, EC 1.1.1.-). Catalysed by meso-butanediol dehydrogenase / (S,S)-butanediol dehydrogenase / diacetyl reductase: MDUV_18630.
Very-long-chain acyl-CoA <=> Very-long-chain alpha-carboxyacyl-CoA. ATP + Very-long-chain acyl-CoA + HCO3- <=> ADP + Orthophosphate + Very-long-chain alpha-carboxyacyl-CoA (R13256, EC 6.4.1.-). Catalysed by acetyl-CoA/propionyl-CoA/long-chain acyl-CoA carboxylase, biotin carboxylase, biotin carboxyl carrier protein: MDUV_28810; long-chain acyl-CoA carboxylase carboxyl transferase subunit: MDUV_45880; propionyl-CoA/long-chain acyl-CoA carboxylase carboxyl transferase subunit: MDUV_28690; acyl-CoA carboxylase epsilon subunit: MDUV_28700.
Bilirubin <=> Biliverdin. Bilirubin + Oxidised coenzyme F420-(gamma-Glu)n <=> Biliverdin + Reduced coenzyme F420-(gamma-Glu)n (R12481, EC 1.3.98.-). Catalysed by F420H(2)-dependent biliverdin reductase: MDUV_10670.
Links Long-chain (3R)-3-hydroxyacyl-[acyl-carrier protein] and Long-chain trans-2-enoyl-[acyl-carrier protein]. Long-chain (3R)-3-hydroxyacyl-[acyl-carrier protein] <=> Long-chain trans-2-enoyl-[acyl-carrier protein] + H2O (R13260, EC 4.2.1.-). Catalysed by meromycolic acid (3R)-3-hydroxyacyl-[acyl-carrier protein] dehydratase HadA: MDUV_34760; meromycolic acid (3R)-3-hydroxyacyl-[acyl-carrier protein] dehydratase HadB: hadB.
Links Very-long-chain (3R)-3-hydroxyacyl-[acyl-carrier protein] and Very-long-chain 3-oxoacyl-[acyl-carrier protein]. Very-long-chain (3R)-3-hydroxyacyl-[acyl-carrier protein] + NADP+ <=> Very-long-chain 3-oxoacyl-[acyl-carrier protein] + NADPH + H+ (R13263, EC 1.1.1.-). Catalysed by meromycolic acid 3-oxoacyl-[acyl-carrier protein] reductase: fabG_2.
Links Very-long-chain (3R)-3-hydroxyacyl-[acyl-carrier protein] and Very-long-chain trans-2-enoyl-[acyl-carrier protein]. Very-long-chain (3R)-3-hydroxyacyl-[acyl-carrier protein] <=> Very-long-chain trans-2-enoyl-[acyl-carrier protein] + H2O (R13264, EC 4.2.1.-). Catalysed by meromycolic acid (3R)-3-hydroxyacyl-[acyl-carrier protein] dehydratase HadA: MDUV_34760; meromycolic acid (3R)-3-hydroxyacyl-[acyl-carrier protein] dehydratase HadB: hadB.
Links Very-long-chain acyl-[acyl-carrier protein] and Very-long-chain trans-2-enoyl-[acyl-carrier protein]. Very-long-chain acyl-[acyl-carrier protein] + NAD+ <=> Very-long-chain trans-2-enoyl-[acyl-carrier protein] + NADH + H+ (R13265, EC 1.3.1.118). Catalysed by meromycolic acid enoyl-[acyl-carrier protein] reductase: inhA.
Trehalose monomycolate <=> Trehalose dimycolate + alpha,alpha-Trehalose. 2 Trehalose monomycolate <=> alpha,alpha-Trehalose + Trehalose dimycolate (R13277, EC 2.3.1.122). Catalysed by diacylglycerol O-acyltransferase / trehalose O-mycolyltransferase / mycolyltransferase Ag85: fbpC_1, MDUV_12510, fbpB_1, MDUV_34970, fbpB_2.
UDP-glucose <=> D-Glucose 1-phosphate. UTP + D-Glucose 1-phosphate <=> Diphosphate + UDP-glucose (R00289, EC 2.7.7.9). Catalysed by UTP--glucose-1-phosphate uridylyltransferase: galU (MDUV_53160).
Sucrose <=> D-Fructose. Sucrose + H2O <=> D-Fructose + D-Glucose (R00801, EC 3.2.1.20). Catalysed by alpha-glucosidase: malZ (MDUV_17940).
UDP-glucose <=> alpha,alpha'-Trehalose 6-phosphate. UDP-glucose + alpha-D-Glucose 6-phosphate <=> UDP + alpha,alpha'-Trehalose 6-phosphate (R02737, EC 2.4.1.15). Catalysed by trehalose 6-phosphate synthase: otsA (MDUV_50130).
alpha,alpha'-Trehalose 6-phosphate <=> alpha,alpha-Trehalose. alpha,alpha'-Trehalose 6-phosphate + H2O <=> alpha,alpha-Trehalose + Orthophosphate (R02778, EC 3.1.3.12). Catalysed by trehalose 6-phosphate phosphatase: MDUV_44050.
(S)-3-Methyl-2-oxopentanoic acid + Enzyme N6-(lipoyl)lysine <=> [Dihydrolipoyllysine-residue (2-methylpropanoyl)transferase] S-(2-methylbutanoyl)dihydrolipoyllysine + CO2 (R04225, EC 1.2.4.4). Catalysed by 2-oxoisovalerate dehydrogenase E1 component subunit alpha: MDUV_05750; 2-oxoisovalerate dehydrogenase E1 component subunit beta: MDUV_05760; 2-oxoisovalerate dehydrogenase E1 component: bkdA (MDUV_29300).
Prephytoene diphosphate <=> all-trans-Phytoene + Diphosphate (R07270, EC 2.5.1.32). Catalysed by 15-cis-phytoene synthase: MDUV_31940.
Enzyme N6-(dihydrolipoyl)lysine + NAD+ <=> Enzyme N6-(lipoyl)lysine + NADH + H+ (R07618, EC 1.8.1.4). Catalysed by dihydrolipoyl dehydrogenase: lpdA.
Long-chain acyl-[acyl-carrier protein] + NAD+ <=> Long-chain trans-2-enoyl-[acyl-carrier protein] + NADH + H+ (R13261, EC 1.3.1.118). Catalysed by meromycolic acid enoyl-[acyl-carrier protein] reductase: inhA.

Other genes on the map:
ppdK (MDUV_31010): pyruvate, orthophosphate dikinase [K01006; EC 2.7.9.1]

The pathway described above: Biosynthesis of secondary metabolites - Mycolicibacterium duvalii
KEGG pathway mdu01110

Modules complete in this genome:
Valine/isoleucine biosynthesis, pyruvate => valine / 2-oxobutanoate => isoleucine (M00019)
C10-C20 isoprenoid biosynthesis, bacteria (M00364)
C10-C20 isoprenoid biosynthesis, archaea (M00365)
Histidine biosynthesis, PRPP => histidine (M00026)
Glyoxylate cycle (M00012)
C5 isoprenoid biosynthesis, non-mevalonate pathway (M00096)
Leucine biosynthesis, 2-oxoisovalerate => 2-oxoisocaproate (M00432)
Siroheme biosynthesis, glutamyl-tRNA => siroheme (M00846)
dTDP-L-Rha biosynthesis, Glc-1P => dTDP-L-Rha (M00793)
Ergothioneine biosynthesis, bacteria, histidine => ergothioneine (M01062)
